One subsystem of KBase model GCF_000165905.1, a genome-scale metabolic model of Bifidobacterium bifidum PRL2010: 6 reactions and 4 genes.
The model file names no subsystems; reactions are grouped by the subsystem or pathway that their identifiers have in BiGG, VMH, KEGG or MetaCyc, so a group may be only a fragment of its pathway.

1. ATP:4-amino-5-hydroxymethyl-2-methylpyrimidine 5-phosphotransferase, EC 2.7.1.49
   ATP + Toxopyrimidine ⇌ ADP + H+ + 4-Amino-5-phosphomethyl-2-methylpyrimidine  (cytosol)
   Genes: BBPR_0477

2. ATP:4-amino-2-methyl-5-phosphomethylpyrimidine phosphotransferase, EC 2.7.4.7
   ATP + H+ + 4-Amino-5-phosphomethyl-2-methylpyrimidine ⇌ ADP + 4-Amino-2-methyl-5-diphosphomethylpyrimidine  (cytosol)
   Genes: BBPR_0477

3. 1-Deoxy-D-xylulose-5-phosphate pyruvate-lyase (carboxylating), EC 2.2.1.7
   Pyruvate + H+ + Glyceraldehyde3-phosphate → CO2 + 1-deoxy-D-xylulose5-phosphate  (cytosol)
   Genes: BBPR_1332

4. ATP:4-methyl-5-(2-hydroxyethyl)-thiazole 2-phosphotransferase, EC 2.7.1.50
   ATP + 4-Methyl-5--2-hydroxyethyl-thiazole ⇌ ADP + H+ + 4-Methyl-5--2-phosphoethyl-thiazole  (cytosol)
   Genes: BBPR_0481

5. Thiamin hydrolase, EC 3.5.99.2
   H+ + Toxopyrimidine + 4-Methyl-5--2-hydroxyethyl-thiazole → H2O + Thiamin  (cytosol)

6. ATP:thiamine diphosphotransferase, EC 2.7.6.2
   ATP + Thiamin ⇌ AMP + TPP + H+  (cytosol)
   Genes: BBPR_0588

Genes: BBPR_0477, BBPR_0588, BBPR_1332, BBPR_0481

Subsystem: Thiamine metabolism